One subsystem of Kavšček2015 - Genome-scale metabolic model of Yarrowia lipolytica (iMK735) (27410/group-assingment-team-10), a genome-scale metabolic model of Yarrowia lipolytica CLIB122: 116 reactions and 95 genes.

- 5 Amino 4 oxopentanoate [external] + H [external] => 5 Amino 4 oxopentanoate [cytosol] + H [cytosol]. 5 Aminolevulinate transport in via proton symport, encoded by YALI0A19558g.
- 8 Amino 7 oxononanoate [external] + H [external] <=> 8 Amino 7 oxononanoate [cytosol] + H [cytosol]. 8 Amino 7 oxononanoate reversible transport via proton symport, no gene assigned.
- L Arabinitol [external] <=> L Arabinitol [cytosol]. L arabinitol transport via passive diffusion, no gene assigned.
- 4 Aminobutanoate [external] + H [external] => 4 Aminobutanoate [cytosol] + H [cytosol]. 4 aminobutyrate transport in via proton symport, encoded by YALI0D15422g or YALI0A19558g.
- Acetaldehyde [external] <=> Acetaldehyde [cytosol]. acetaldehyde reversible transport, no gene assigned.
- Acetate [external] + H [external] <=> Acetate [cytosol] + H [cytosol]. acetate reversible transport via proton symport, encoded by YALI0E04312g.
- Adenine [external] + H [external] => Adenine [cytosol] + H [cytosol]. adenine transport in via proton symport, encoded by YALI0F30569g or YALI0D07392g.
- Adenosine [external] + H [external] => Adenosine [cytosol] + H [cytosol]. adenosine transport in via proton symport, no gene assigned.
- L Alanine [external] + H [external] <=> L Alanine [cytosol] + H [cytosol]. L alanine reversible transport via proton symport, encoded by YALI0B16522g or YALI0C00451g or YALI0D15422g.
- Allantoin [external] => Allantoin [cytosol]. allantoin irreversible uniport, encoded by YALI0D05621g.
- Allantoate [external] => Allantoate [cytosol]. allantoate irreversible uniport, encoded by YALI0D13970g.
- S Adenosyl L methionine [external] + H [external] => S Adenosyl L methionine [cytosol] + H [cytosol]. S adenosyl L methionine transport in via proton symport, encoded by YALI0B16522g.
- D Arabinose [external] <=> D Arabinose [cytosol]. D arabinose reversible transport, no gene assigned.
- L Arabinose [external] <=> L Arabinose [cytosol]. L arabinoase extracellular transport, no gene assigned.
- L Arginine [external] + H [external] <=> L Arginine [cytosol] + H [cytosol]. L arganine reversible transport via proton symport, encoded by YALI0B16522g or YALI0B19338g or YALI0B19338g.
- L Asparagine [external] + H [external] <=> L Asparagine [cytosol] + H [cytosol]. L asparagine reversible transport via proton symport, encoded by YALI0B16522g or YALI0C00451g.
- L Aspartate [external] + H [external] <=> L Aspartate [cytosol] + H [cytosol]. L aspartate reversible transport via proton symport, encoded by YALI0B16522g or YALI0C00451g.
- ATP [cytosol] + H2O [cytosol] => ADP [cytosol] + Phosphate [cytosol] + H [external]. ATPase cytosolic (EC 3.6.3.6), encoded by YALI0B22066g.
- Biotin [external] + H [external] => Biotin [cytosol] + H [cytosol]. Biotin uptake, encoded by YALI0F13607g or YALI0A18183g.
- Choline [external] + H [external] => Choline [cytosol] + H [cytosol]. choline transport via proton symport, encoded by YALI0A18183g.
- Citrate [external] + H [external] <=> Citrate [cytosol] + H [cytosol]. citrate reversible transport via symport, no gene assigned.
- CO2 [external] <=> CO2 [cytosol]. CO2 transporter via diffusion, no gene assigned.
- L Carnitine [external] <=> L Carnitine [cytosol]. L carnitine reversible transport, encoded by YALI0C07678g.
- Cytosine [external] + H [external] => Cytosine [cytosol] + H [cytosol]. cytosine transport in via proton symport, encoded by YALI0F30569g or YALI0D07392g.
- L Cysteine [external] + H [external] <=> L Cysteine [cytosol] + H [cytosol]. L cysteine reversible transport via proton symport, encoded by YALI0B16522g.
- Cytidine [external] + H [external] => Cytidine [cytosol] + H [cytosol]. cytidine transport in via proton symport, no gene assigned.
- Deoxyadenosine [external] + H [external] => Deoxyadenosine [cytosol] + H [cytosol]. deoxyadenosine transport in via proton symport, no gene assigned.
- 7 8 Diaminononanoate [external] + H [external] <=> 7 8 Diaminononanoate [cytosol] + H [cytosol]. 7 8 Diaminononanoate reversible transport via proton symport, no gene assigned.
- Deoxycytidine [external] + H [external] => Deoxycytidine [cytosol] + H [cytosol]. deoxycytidine transport in via proton symport, no gene assigned.
- Deoxyguanosine [external] + H [external] => Deoxyguanosine [cytosol] + H [cytosol]. deoxyguanosine transport in via proton symport, no gene assigned.
- Deoxyinosine [external] + H [external] => Deoxyinosine [cytosol] + H [cytosol]. deoxyinosine transport in via proton symport, no gene assigned.
- dTTP [external] <=> dTTP [cytosol]. dTTP reversible uniport, no gene assigned.
- Deoxyuridine [external] + H [external] => Deoxyuridine [cytosol] + H [cytosol]. deoxyuridine transport in via proton symport, no gene assigned.
- Ergosterol [external] <=> Ergosterol [cytosol]. ergosterol reversible transport, encoded by YALI0F17996g.
- Ethanol [external] => Ethanol [cytosol]. ethanol reversible transport, no gene assigned.
- Formate [external] <=> Formate [cytosol]. formate transport via diffusion, no gene assigned.
- D Fructose [external] + H [external] => D Fructose [cytosol] + H [cytosol]. D fructose transport in via proton symport, encoded by YALI0D00132g or YALI0D01111g or YALI0D18876g or YALI0B01342g or YALI0E23287g or YALI0B00396g or YALI0A01958g or YALI0A08998g or YALI0F23903g or YALI0C16522g or YALI0C06424g or YALI0D00363g or YALI0F06776g or YALI0F19184g or YALI0E20427g or YALI0A14212g or YALI0F25553g or YALI0C04730g or YALI0F18084g or YALI0B06391g or YALI0B21230g or YALI0C08943g or YALI0B17138g.
- Fumarate [external] + H [external] <=> Fumarate [cytosol] + H [cytosol]. fumarate reversible transport via symport, no gene assigned.
- D Galactose [external] + H [external] => D Galactose [cytosol] + H [cytosol]. D galactose transport in via proton symport, encoded by YALI0D00132g or YALI0D01111g or YALI0D18876g or YALI0B01342g or YALI0E23287g or YALI0B00396g or YALI0A01958g or YALI0A08998g or YALI0F23903g or YALI0C16522g or YALI0C06424g or YALI0D00363g or YALI0F06776g or YALI0F19184g or YALI0E20427g or YALI0A14212g or YALI0F25553g or YALI0C04730g or YALI0F18084g or YALI0B06391g or YALI0B21230g or YALI0C08943g or YALI0B17138g.
- D Glucosamine 6 phosphate [external] <=> D Glucosamine 6 phosphate [cytosol]. D glucosamine 6 phosphate reversible uniport, no gene assigned.
- Glycolaldehyde [external] <=> Glycolaldehyde [cytosol]. Glycoaldehydye reversible transport, no gene assigned.
- D Glucose [external] => D Glucose [cytosol]. glucose transport uniport, encoded by YALI0D00132g or YALI0D01111g or YALI0D18876g or YALI0B01342g or YALI0E23287g or YALI0B00396g or YALI0A01958g or YALI0A08998g or YALI0F23903g or YALI0C16522g or YALI0C06424g or YALI0D00363g or YALI0F06776g or YALI0F19184g or YALI0E20427g or YALI0A14212g or YALI0F25553g or YALI0C04730g or YALI0F18084g or YALI0B06391g or YALI0B21230g or YALI0C08943g or YALI0B17138g.
- L Glutamine [external] + H [external] <=> L Glutamine [cytosol] + H [cytosol]. L glutamine reversible transport via proton symport, encoded by YALI0B16522g or YALI0C00451g.
- L Glutamate [external] + H [external] <=> L Glutamate [cytosol] + H [cytosol]. L glutamate transport via proton symport reversible, encoded by YALI0E20713g or YALI0C21626g or YALI0B16522g or YALI0C00451g.
- Glycerol [cytosol] <=> Glycerol [external]. glycerol transport via channel, encoded by YALI0F00462g.
- Glycine [external] + H [external] <=> Glycine [cytosol] + H [cytosol]. glycine reversible transport via proton symport, encoded by YALI0B16522g or YALI0C00451g or YALI0D15422g.
- Guanosine [external] + H [external] => Guanosine [cytosol] + H [cytosol]. guanosine transport in via proton symport, no gene assigned.
- Oxidized glutathione [external] => Oxidized glutathione [cytosol]. oxidized glutathione irreversible uniport, no gene assigned.
- Guanine [external] + H [external] <=> Guanine [cytosol] + H [cytosol]. guanine reversible transport via proton symport, encoded by YALI0F30569g or YALI0F30569g or YALI0D07392g.
- H2O [external] <=> H2O [cytosol]. H2O transport via diffusion, no gene assigned.
- Hexadecanoate n C160 [external] => Hexadecanoate n C160 [cytosol]. Hexadecanoate n C160 transport in via uniport, no gene assigned.
- Hexadecenoate n C161 [external] => Hexadecenoate n C161 [cytosol]. hexadecenoate n C161 transport in via uniport, no gene assigned.
- H [external] + L Histidine [external] <=> H [cytosol] + L Histidine [cytosol]. L histidine reversible transport via proton symport, encoded by YALI0B16522g.
- H [external] + Hypoxanthine [external] <=> H [cytosol] + Hypoxanthine [cytosol]. hypoxanthine reversible transport via proton symport, no gene assigned.
- H [external] + L Isoleucine [external] <=> H [cytosol] + L Isoleucine [cytosol]. L isoleucine reversible transport via proton symport, encoded by YALI0B16522g.
- H [external] + myo Inositol [external] => H [cytosol] + myo [cytosol]. inositol transport in via proton symport, encoded by YALI0F23903g.
- H [external] + Inosine [external] => H [cytosol] + Inosine [cytosol]. inosine transport in via proton symport, no gene assigned.
- H [external] + potassium [external] <=> H [cytosol] + potassium [cytosol]. potassium reversible transport via proton symport, no gene assigned.
- H [external] + L Leucine [external] <=> H [cytosol] + L Leucine [cytosol]. L leucine reversible transport via proton symport, encoded by YALI0B16522g or YALI0C00451g or YALI0D15422g.
- H [external] + L Lysine [external] <=> H [cytosol] + L Lysine [cytosol]. L lysine reversible transport via proton symport, encoded by YALI0B19338g or YALI0B16522g.
- H [external] + L Lactate [external] <=> H [cytosol] + L Lactate [cytosol]. L lactate reversible transport via proton symport, encoded by YALI0D24607g.
- H [external] + Maltose [external] => H [cytosol] + Maltose [cytosol]. maltose transport in via proton symport, encoded by YALI0A14212g.
- H [external] + L Malate [external] <=> H [cytosol] + L Malate [cytosol]. L malate reversible transport via proton symport, no gene assigned.
- 2 Oxoglutarate [cytosol] + L Malate [external] <=> L Malate [cytosol] + 2 Oxoglutarate [external]. alpha ketoglutaratemalate transporter, no gene assigned.
- 2 Oxoglutarate [external] + H [external] <=> 2 Oxoglutarate [cytosol] + H [cytosol]. 2 oxoglutarate reversible transport via symport, no gene assigned.
- H [external] + D Mannose [external] => H [cytosol] + D Mannose [cytosol]. D mannose transport in via proton symport, encoded by YALI0D00132g or YALI0D01111g or YALI0D18876g or YALI0B01342g or YALI0E23287g or YALI0B00396g or YALI0A01958g or YALI0A08998g or YALI0F23903g or YALI0C16522g or YALI0C06424g or YALI0D00363g or YALI0F06776g or YALI0F19184g or YALI0E20427g or YALI0A14212g or YALI0F25553g or YALI0C04730g or YALI0F18084g or YALI0B06391g or YALI0B21230g or YALI0C08943g or YALI0B17138g.
- H [external] + Melibiose [external] => H [cytosol] + Melibiose [cytosol]. melibiose transport in via symport, no gene assigned.
- H [external] + L Methionine [external] <=> H [cytosol] + L Methionine [cytosol]. L methionine reversible transport via proton symport, encoded by YALI0B16522g or YALI0F25795g.
- H [external] + S Methyl L methionine [external] => H [cytosol] + S Methyl L methionine [cytosol]. S methylmethionine permease, encoded by YALI0B16522g.
- Sodium [cytosol] + H [external] <=> H [cytosol] + Sodium [external]. sodium proton antiporter HNA is 11, encoded by YALI0C00759g.
- Ammonium [external] <=> Ammonium [cytosol]. ammonia reversible transport, encoded by YALI0E27203g or YALI0F12925g or YALI0C23298g or YALI0C23617g or YALI0A19228g or YALI0F16896g or YALI0A02244g or YALI0B13794g.
- H [external] + NMN [external] => H [cytosol] + NMN [cytosol]. nmntp, no gene assigned.
- O2 [external] <=> O2 [cytosol]. o2 transport diffusion, no gene assigned.
- octadecanoate n C180 [external] => octadecanoate n C180 [cytosol]. Octadecanoate n C180 transport in via uniport, no gene assigned.
- octadecenoate n C181 [external] => octadecenoate n C181 [cytosol]. Octadecenoate n C181 transport in via uniport, no gene assigned.
- octadecadienoate n C182 [external] => octadecadienoate n C182 [cytosol]. Octadecynoate n C182 transport in via uniport, no gene assigned.
- H [external] + Ornithine [external] <=> H [cytosol] + Ornithine [cytosol]. orntithine reversible transport in via proton symport, encoded by YALI0B16522g or YALI0B19338g.
- Adenosine 3 5 bisphosphate [external] <=> Adenosine 3 5 bisphosphate [cytosol]. PAP reversible uniport, no gene assigned.
- H [external] + peptide [external] => H [cytosol] + peptide [cytosol]. peptide transport in via proton symport, encoded by YALI0D19558g.
- H [external] + L Phenylalanine [external] <=> H [cytosol] + L Phenylalanine [cytosol]. L phenylalanine reversible transport via proton symport, encoded by YALI0B16522g.
- H [external] + Phosphate [external] <=> H [cytosol] + Phosphate [cytosol]. phosphate reversible transport via symport, encoded by YALI0A15125g or YALI0E31064g or YALI0E23859g or YALI0E31064g or YALI0E31064g or YALI0D08382g.
- H [external] + R Pantothenate [external] <=> H [cytosol] + R Pantothenate [cytosol]. Pantothenate reversible transport via proton symport, encoded by YALI0F06842g.
- H [external] + L Proline [external] <=> H [cytosol] + L Proline [cytosol]. L proline reversible transport via proton symport, encoded by YALI0B16522g or YALI0D15422g.
- H [external] + Putrescine [external] => H [cytosol] + Putrescine [cytosol]. putrescine transport in via proton symport, no gene assigned.
- H [external] + Pyruvate [external] => H [cytosol] + Pyruvate [cytosol]. pyruvate transport in via proton symport, encoded by YALI0D24607g.
- H [external] + Riboflavin [external] => H [cytosol] + Riboflavin [cytosol]. riboflavin transport in via proton symport, no gene assigned.
- H [external] + D Ribose [external] => H [cytosol] + D Ribose [cytosol]. ribose transport in via proton symporter, no gene assigned.
- D Sorbitol [external] <=> D Sorbitol [cytosol]. D sorbitol transport via passive diffusion, no gene assigned.
- L Sorbitol [external] <=> L Sorbitol [cytosol]. L sorbitol transport via passive diffusion, no gene assigned.
- H [external] + L Serine [external] <=> H [cytosol] + L Serine [cytosol]. L serine reversible transport via proton symport, encoded by YALI0E20713g or YALI0B16522g or YALI0C00451g.
- Sulfate [external] => Sulfate [cytosol]. sulfate irreversible uniport, encoded by YALI0B17930g or YALI0F23023g.
- H [external] + Spermidine [external] => H [cytosol] + Spermidine [cytosol]. spermidine transport in via proton symport, no gene assigned.
- Spermine [external] => Spermine [cytosol]. spermine irreversible uniport, encoded by YALI0A07447g or YALI0F03751g or YALI0C04477g or YALI0F07062g or YALI0E10483g or YALI0B17776g or YALI0D20834g or YALI0D17974g or YALI0F13981g or YALI0F29711g or YALI0A11605g or YALI0E27159g or YALI0C07722g or YALI0D24651g or YALI0A00528g or YALI0C10670g or YALI0F03795g or YALI0B08448g or YALI0D22000g or YALI0C00847g or YALI0B21142g or YALI0A17534g or YALI0D20064g or YALI0C17105g or YALI0E21241g or YALI0A18920g or YALI0A15576g or YALI0F13739g or YALI0F25597g or YALI0F08063g or YALI0F02959g or YALI0C04499g.
- L Sorbose [external] <=> L Sorbose [cytosol]. L sorbose reversible transport, no gene assigned.
- H [external] + Succinate [external] <=> H [cytosol] + Succinate [cytosol]. succinate transport via proton symport, no gene assigned.
- H [external] + Thymidine [external] => H [cytosol] + Thymidine [cytosol]. thymidine transport in via proton symport, no gene assigned.
- H [external] + Thiamin [external] => H [cytosol] + Thiamin [cytosol]. Thiamine transport in via proton symport, encoded by YALI0D05621g or YALI0D05621g.
- H [external] + L Threonine [external] <=> H [cytosol] + L Threonine [cytosol]. L threonine reversible transport via proton symport, encoded by YALI0B16522g.
- Thymine [cytosol] + H [external] <=> H [cytosol] + Thymine [external]. thymine reversible transport via proton antiport, no gene assigned.
- H [external] + Trehalose [external] => H [cytosol] + Trehalose [cytosol]. trehalose transport in via proton symporter, no gene assigned.
- H [external] + L Tryptophan [external] <=> H [cytosol] + L Tryptophan [cytosol]. L tryptophan reversible transport via proton symport, encoded by YALI0B16522g.
- tetradecanoate n C140 [external] => tetradecanoate n C140 [cytosol]. Tetradecanoate n C140 transport in via uniport, no gene assigned.
- H [external] + L Tyrosine [external] <=> H [cytosol] + L Tyrosine [cytosol]. L tyrosine reversible transport via proton symport, encoded by YALI0B16522g.
- H [external] + Uracil [external] => H [cytosol] + Uracil [cytosol]. uracil transport in via proton symport, encoded by YALI0D05621g.
- 2 H [external] + Urea [external] <=> 2 H [cytosol] + Urea [cytosol]. urea reversible transport via proton symport 2 H, encoded by YALI0B04202g.
- H [external] + Uridine [external] => H [cytosol] + Uridine [cytosol]. uridine transport in via proton symport, encoded by YALI0D05621g.
- H [external] + L Valine [external] <=> H [cytosol] + L Valine [cytosol]. L valine reversible transport via proton symport, encoded by YALI0B16522g.
- Xanthine [external] <=> Xanthine [cytosol]. xanthine reversible transport, no gene assigned.
- H [external] + Xanthosine [external] => H [cytosol] + Xanthosine [cytosol]. xanthosine transport in via proton symport, no gene assigned.
- Xylitol [external] <=> Xylitol [cytosol]. Xylitol transport via passive diffusion, no gene assigned.
- D Xylose [external] <=> D Xylose [cytosol]. D xylose reversible transport, no gene assigned.
- zymosterol [external] <=> zymosterol [cytosol]. zymosterol reversible transport, encoded by YALI0F17996g.
- Hexadecanoate n C160 [external] => Hexadecanoate n C160 [cytosol]. Hexanoate n C60 transport in via uniport YL, encoded by YALI0C20265g or YALIB02544g.
- butanoate [external] => butanoate [cytosol]. butanoate n C40 transport in via uniport YL, no gene assigned.
- alcane [external] <=> alcane [cytosol]. alcane transport YL, no gene assigned.
- Decanoate n C100 [external] => Decanoate n C100 [cytosol]. decanoate transport in via uniport, encoded by YALI0C20265g or YALIB02544g.

Genes: YALI0A19558g, YALI0D15422g, YALI0E04312g, YALI0F30569g, YALI0D07392g, YALI0B16522g, YALI0C00451g, YALI0D05621g, YALI0D13970g, YALI0B19338g, YALI0B22066g, YALI0F13607g, YALI0A18183g, YALI0C07678g, YALI0F17996g, YALI0D00132g, YALI0D01111g, YALI0D18876g, YALI0B01342g, YALI0E23287g, YALI0B00396g, YALI0A01958g, YALI0A08998g, YALI0F23903g, YALI0C16522g, YALI0C06424g, YALI0D00363g, YALI0F06776g, YALI0F19184g, YALI0E20427g, YALI0A14212g, YALI0F25553g, YALI0C04730g, YALI0F18084g, YALI0B06391g, YALI0B21230g, YALI0C08943g, YALI0B17138g, YALI0E20713g, YALI0C21626g, YALI0F00462g, YALI0D24607g, YALI0F25795g, YALI0C00759g, YALI0E27203g, YALI0F12925g, YALI0C23298g, YALI0C23617g, YALI0A19228g, YALI0F16896g, YALI0A02244g, YALI0B13794g, YALI0D19558g, YALI0A15125g, YALI0E31064g, YALI0E23859g, YALI0D08382g, YALI0F06842g, YALI0B17930g, YALI0F23023g, YALI0A07447g, YALI0F03751g, YALI0C04477g, YALI0F07062g, YALI0E10483g, YALI0B17776g, YALI0D20834g, YALI0D17974g, YALI0F13981g, YALI0F29711g, YALI0A11605g, YALI0E27159g, YALI0C07722g, YALI0D24651g, YALI0A00528g, YALI0C10670g, YALI0F03795g, YALI0B08448g, YALI0D22000g, YALI0C00847g, YALI0B21142g, YALI0A17534g, YALI0D20064g, YALI0C17105g, YALI0E21241g, YALI0A18920g, YALI0A15576g, YALI0F13739g, YALI0F25597g, YALI0F08063g, YALI0F02959g, YALI0C04499g, YALI0B04202g, YALI0C20265g, YALIB02544g

Subsystem: Transport, Extracellular